One subsystem of AGORA2 Blautia torques ERR1203943, a genome-scale metabolic model of Blautia torques ERR1203943, version 2.01: 14 reactions and 10 genes.

1. 1-deoxy-D-xylulose 5-phosphate synthase, EC 4.1.3.37
   Glyceraldehyde 3-phosphate + proton + Pyruvate => Carbon dioxide + 1-deoxy-D-xylulose 5-phosphate  (cytosol)
   Genes: ERR1203943.contigs.RAST.CDS.2215

2. 1-deoxy-D-xylulose reductoisomerase, reversible, EC 1.1.1.267
   1-deoxy-D-xylulose 5-phosphate + proton + Nicotinamide adenine dinucleotide phosphate - reduced <=> 2-C-methyl-D-erythritol 4-phosphate + Nicotinamide adenine dinucleotide phosphate  (cytosol)
   Genes: ERR1203943.contigs.RAST.CDS.1185

3. 2-C-methyl-D-erythritol 4-phosphate cytidylyltransferase, EC 2.7.7.60
   2-C-methyl-D-erythritol 4-phosphate + CTP + proton => 4-(cytidine 5-diphospho)-2-C-methyl-D-erythritol + Diphosphate  (cytosol)
   Genes: ERR1203943.contigs.RAST.CDS.852

4. 4-(cytidine 5-diphospho)-2-C-methyl-D-erythritol kinase, EC 2.7.1.148
   4-(cytidine 5-diphospho)-2-C-methyl-D-erythritol + ATP => 2-phospho-4-(cytidine 5-diphospho)-2-C-methyl-D-erythritol + ADP + proton  (cytosol)
   Genes: ERR1203943.contigs.RAST.CDS.1270

5. 2-C-methyl-D-erythritol 2,4-cyclodiphosphate synthase, EC 4.6.1.12
   2-phospho-4-(cytidine 5-diphospho)-2-C-methyl-D-erythritol => 2-C-methyl-D-erythritol 2,4-cyclodiphosphate + CMP  (cytosol)
   Genes: ERR1203943.contigs.RAST.CDS.109

6. 2C-methyl-D-erythritol 2,4 cyclodiphosphate dehydratase, EC 1.17.7.1
   2-C-methyl-D-erythritol 2,4-cyclodiphosphate + Nicotinamide adenine dinucleotide - reduced => 1-hydroxy-2-methyl-2-(E)-butenyl 4-diphosphate + Water + Nicotinamide adenine dinucleotide  (cytosol)
   Genes: ERR1203943.contigs.RAST.CDS.760

7. 1-hydroxy-2-methyl-2-(E)-butenyl 4-diphosphate reductase (dmpp), EC 1.17.1.2
   1-hydroxy-2-methyl-2-(E)-butenyl 4-diphosphate + proton + Nicotinamide adenine dinucleotide - reduced => Dimethylallyl diphosphate + Water + Nicotinamide adenine dinucleotide  (cytosol)
   Genes: ERR1203943.contigs.RAST.CDS.1646 or ERR1203943.contigs.RAST.CDS.1647

8. 4-hydroxy-3-methylbut-2-enyl diphosphate reductase (NADP), reversible, EC 1.17.1.2
   1-hydroxy-2-methyl-2-(E)-butenyl 4-diphosphate + proton + Nicotinamide adenine dinucleotide phosphate - reduced <=> Dimethylallyl diphosphate + Water + Nicotinamide adenine dinucleotide phosphate  (cytosol)
   Genes: ERR1203943.contigs.RAST.CDS.1647 or ERR1203943.contigs.RAST.CDS.1646

9. 1-hydroxy-2-methyl-2-(E)-butenyl 4-diphosphate reductase (ipdp), EC 1.17.1.2
   1-hydroxy-2-methyl-2-(E)-butenyl 4-diphosphate + proton + Nicotinamide adenine dinucleotide - reduced => Water + Isopentenyl diphosphate + Nicotinamide adenine dinucleotide  (cytosol)
   Genes: ERR1203943.contigs.RAST.CDS.1647 or ERR1203943.contigs.RAST.CDS.1646

10. geranylgeranyltranstransferase, EC 2.5.1.81
   2-trans,6-trans,10-trans-geranylgeranyl diphosphate(3-) + Isopentenyl diphosphate => all-trans-Pentaprenyl diphosphate + Diphosphate  (cytosol)
   Genes: ERR1203943.contigs.RAST.CDS.1637 or ERR1203943.contigs.RAST.CDS.88

11. trans-pentaprenyltranstransferase, EC 2.5.1.90
   Isopentenyl diphosphate + all-trans-Pentaprenyl diphosphate => all-trans-Hexaprenyl diphosphate + Diphosphate  (cytosol)
   Genes: ERR1203943.contigs.RAST.CDS.1637 or ERR1203943.contigs.RAST.CDS.88

12. trans-hexaprenyltranstransferase, EC 2.5.1.30
   all-trans-Hexaprenyl diphosphate + Isopentenyl diphosphate => all-trans-Heptaprenyl diphosphate + Diphosphate  (cytosol)
   Genes: (ERR1203943.contigs.RAST.CDS.88 or ERR1203943.contigs.RAST.CDS.1637) and unknown gene

13. all-trans-Heptaprenyltransferase, EC 2.5.1.90
   all-trans-Heptaprenyl diphosphate + Isopentenyl diphosphate => all-trans-Octaprenyl diphosphate + Diphosphate  (cytosol)

14. isopentenyl-diphosphateNAD(P)+ oxidoreductase, EC 1.17.1.2
   1-hydroxy-2-methyl-2-(E)-butenyl 4-diphosphate + proton + Nicotinamide adenine dinucleotide phosphate - reduced => Water + Isopentenyl diphosphate + Nicotinamide adenine dinucleotide phosphate  (cytosol)
   Genes: ERR1203943.contigs.RAST.CDS.1646 or ERR1203943.contigs.RAST.CDS.1647

Genes: ERR1203943.contigs.RAST.CDS.1270, ERR1203943.contigs.RAST.CDS.1646, ERR1203943.contigs.RAST.CDS.1647, ERR1203943.contigs.RAST.CDS.1185, ERR1203943.contigs.RAST.CDS.2215, ERR1203943.contigs.RAST.CDS.1637, ERR1203943.contigs.RAST.CDS.88, ERR1203943.contigs.RAST.CDS.760, ERR1203943.contigs.RAST.CDS.109, ERR1203943.contigs.RAST.CDS.852

Subsystem: Terpenoid backbone biosynthesis